methylerythritol phosphate pathway I in Ruminococcus sp.
Subsystem of Generated by homology with MetaCyc database (JunGeng/Microbiota-D3), a genome-scale metabolic model of Ruminococcus sp.. It holds 6 reactions and 7 genes.

- D-glyceraldehyde 3-phosphate + H+ + pyruvate → CO2 + 1-deoxy-D-xylulose 5-phosphate in the system. 1-deoxy-D-xylulose-5-phosphate synthase;1-deoxy-D-xylulose 5-phosphate synthase;1-deoxyxylulose-5-phosphate synthase (EC 2.2.1.7), encoded by YP_007782221.1 or YP_007783466.1.
- 2-C-methyl-D-erythritol 4-phosphate + NADP+ ⇌ 1-deoxy-D-xylulose 5-phosphate + NADPH + H+ in the system. 1-deoxy-D-xylulose 5-phosphate reductoisomerase;1-deoxy-D-ribulose 5-phosphate reductoisomerase (EC 1.1.1.267), encoded by YP_007784608.1.
- 2-C-methyl-D-erythritol 4-phosphate + CTP + H+ → 4-(cytidine 5'-diphospho)-2-C-methyl-D-erythritol + diphosphate in the system. 2-C-methyl-D-erythritol 4-phosphate cytidylyltransferase;4-diphosphocytidyl-2C-methyl-D-erythritol synthase (EC 2.7.7.60), encoded by YP_007783713.1.
- 4-(cytidine 5'-diphospho)-2-C-methyl-D-erythritol + ATP → 2-phospho-4-(cytidine 5'-diphospho)-2-C-methyl-D-erythritol + ADP + H+ in the system. 4-(cytidine 5'-diphospho)-2-C-methyl-D-erythritol kinase;4-diphosphocytidyl-2-C-methyl-D-erythritol kinase (EC 2.7.1.148), encoded by YP_007783137.1.
- 2-phospho-4-(cytidine 5'-diphospho)-2-C-methyl-D-erythritol → 2-C-methyl-D-erythritol-2,4-cyclodiphosphate + CMP in the system. 2-C-methyl-D-erythritol 2,4-cyclodiphosphate synthase;2C-methyl-D-erythritol 2,4-cyclodiphosphate synthase (EC 4.6.1.12), encoded by YP_007783638.1.
- 2-C-methyl-D-erythritol-2,4-cyclodiphosphate + Reduced-flavodoxins → (E)-4-hydroxy-3-methylbut-2-en-1-yl diphosphate + Oxidized-flavodoxins + H+ + H2O in the system. 1-hydroxy-2-methyl-2-(E)-butenyl 4-diphosphate synthase (EC 1.17.7.3), encoded by YP_007782102.1.

Genes: YP_007782102.1, YP_007783638.1, YP_007782221.1, YP_007783466.1, YP_007784608.1, YP_007783713.1, YP_007783137.1